S31_minglc_871_04-11-2021 (andreas-wagner-uzh/community-assembly-2022): Starch and sucrose metabolism
Organism: an organism or community that the file does not name
3 reactions.
The model file names no subsystems; reactions are grouped by the subsystem or pathway that their identifiers have in BiGG, VMH, KEGG or MetaCyc, so a group may be only a fragment of its pathway.

1. 1,4-beta-D-Glucan glucohydrolase (R00306)
   H2O + CELB -> 2 D-Glucose  (cytosol)

2. alpha-D-Glucoside glucohydrolase (R00028)
   H2O + Maltose -> 2 ALPHA-D-GLUCOSE  (cytosol)

3. ADPglucose sugarphosphohydrolase (R00951)
   H2O + ADPglucose -> AMP + Glucose-1-phosphate  (cytosol)